Cardiolipin Biosynthesis CL(14:0/16:1(9Z)/20:3(11Z,14Z,17Z)/20:5(5Z,8Z,11Z,14Z,17Z)) (SMP0200229)

Organism: Homo sapiens
Category: Metabolic

Summary:
Cardiolipin (CL) is an important component of the inner mitochondrial membrane where it constitutes about 20% of the total lipid composition. It is essential for the optimal function of numerous enzymes that are involved in mitochondrial energy metabolism (Wikipedia). Cardiolipin biosynthesis occurs mainly in the mitochondria, but there also exists an alternative synthesis route for CDP-diacylglycerol that takes place in the endoplasmic reticulum. This second route may supplement this pathway. All membrane-localized enzymes are coloured dark green in the image. First, dihydroxyacetone phosphate (or glycerone phosphate) from glycolysis is used by the cytosolic enzyme glycerol-3-phosphate dehydrogenase [NAD(+)] to synthesize sn-glycerol 3-phosphate. Second, the mitochondrial outer membrane enzyme glycerol-3-phosphate acyltransferase esterifies an acyl-group to the sn-1 position of sn-glycerol 3-phosphate to form 1-acyl-sn-glycerol 3-phosphate (lysophosphatidic acid or LPA). Third, the enzyme 1-acyl-sn-glycerol-3-phosphate acyltransferase converts LPA into phosphatidic acid (PA or 1,2-diacyl-sn-glycerol 3-phosphate) by esterifying an acyl-group to the sn-2 position of the glycerol backbone. PA is then transferred to the inner mitochondrial membrane to continue cardiolipin synthesis. Fourth, magnesium-dependent phosphatidate cytidylyltransferase catalyzes the conversion of PA into CDP-diacylglycerol. Fifth, CDP-diacylglycerol--glycerol-3-phosphate 3-phosphatidyltransferase synthesizes phosphatidylglycerophosphate (PGP). Sixth, phosphatidylglycerophosphatase and protein-tyrosine phosphatase dephosphorylates PGP to form phosphatidylglycerol (PG). Last, cardiolipin synthase catalyzes the synthesis of cardiolipin by transferring a phosphatidyl group from a second CDP-diacylglycerol to PG. It requires a divalent metal cation cofactor.

Reactions among these elements:
1. Dihydroxyacetone phosphate + NADH => Glycerol 3-phosphate + NAD; catalysed by Glycerol-3-phosphate dehydrogenase [NAD(+)], cytoplasmic (GPD1)
2. CDP-DG(14:0/16:1(9Z)) + Glycerol 3-phosphate => PGP(14:0/16:1(9Z)) + Cytidine monophosphate; catalysed by CDP-diacylglycerol--glycerol-3-phosphate 3-phosphatidyltransferase, mitochondrial
3. Tetradecanoyl-CoA  + Glycerol 3-phosphate => Coenzyme A + LysoPA(14:0/0:0); catalysed by Glycerol-3-phosphate acyltransferase (GPAM), glycerol-3-phosphate acyltransferase
4. LysoPA(14:0/0:0) + Palmitoleyl-CoA => Coenzyme A + PA(14:0/16:1(9Z)); catalysed by 1-Acyl-sn-glycerol-3-phosphate acyltransferase epsilon

Proteins:
Glycerol-3-phosphate dehydrogenase [NAD(+)], cytoplasmic (GPD1, P21695); 1-Acyl-sn-glycerol-3-phosphate acyltransferase epsilon (AGPAT5, Q9NUQ2); Phosphatidate cytidylyltransferase 2 (CDS2, O95674); CDP-diacylglycerol--glycerol-3-phosphate 3-phosphatidyltransferase, mitochondrial (PGS1, Q32NB8); Phosphatidylglycerophosphatase and protein-tyrosine phosphatase 1 (PTPMT1, Q8WUK0); Cardiolipin synthase (CRLS1, Q9UJA2); Glycerol-3-phosphate acyltransferase

Genes in the diagram:
GPAM

Metabolites:
CDP-DG(14:0/16:1(9Z)); Coenzyme A; Cytidine monophosphate; Cytidine triphosphate; Dihydroxyacetone phosphate; Glycerol 3-phosphate; Hydrogen Ion; LysoPA(14:0/0:0); NAD; NADH; PA(14:0/16:1(9Z)); Palmitoleyl-CoA; PG(16:0/16:0); PGP(14:0/16:1(9Z)); Phosphate; Pyrophosphate; Tetradecanoyl-CoA ; Water

References:
PMID 16678169, PMID 21173190, PMID 22409430, PMID 18238778, PMID 24549054, PMID 7772607, PMID 14702039, PMID 17974005